Central Metabolism in an organism or community that the file does not name
Subsystem of GCF_964251825.1 (pascalaldo/bigg_models_data), a genome-scale metabolic model of an organism or community that the file does not name. It holds 5 reactions and 4 genes.
The model file names no subsystems; reactions are grouped by the subsystem or pathway that their identifiers have in BiGG, VMH, KEGG or MetaCyc, so a group may be only a fragment of its pathway.

reaction | equation | compartment | EC | gene rule | PMID
13PPDH: 1,3-propanediol dehydrogenase | 3-Hydroxypropanal + H+ + NADH <-> 1,3-Propanediol + NAD+ | cytosol | 1.1.1.202 | CLOINNGCF_964251825_04565 | -
INS2D: Inositol 2-dehydrogenase | Myo-Inositol + NAD+ -> 2-Inosose + H+ + NADH | cytosol | 1.1.1.18 | CLOINNGCF_964251825_09655 | -
OCOAT1: 3-oxoacid CoA-transferase (Succinyl-CoA: acetoacetate) | Acetoacetate + Succinyl-CoA <-> Acetoacetyl-CoA + Succinate | cytosol | 2.8.3.5 | - | -
FRD2rpp: Fumarate reductase / succinate dehydrogenase (irreversible) (periplasmic, membrane potential dissipating) | 2 H+ [periplasm] + Menaquinone 8 [cytosol] + Succinate [cytosol] -> Fumarate [cytosol] + 2 H+ [cytosol] + Menaquinol 8 [cytosol] | several | - | CLOINNGCF_964251825_02615 | -
PPDK: Pyruvate,phosphate dikinase. | ATP + Phosphate + Pyruvate -> AMP + H+ + Phosphoenolpyruvate + Diphosphate | cytosol | 2.7.9.1 | CLOINNGCF_964251825_05240 | -

Genes: CLOINNGCF_964251825_04565, CLOINNGCF_964251825_02615, CLOINNGCF_964251825_09655, CLOINNGCF_964251825_05240